AGORA2 Staphylococcus aureus A8115: Glycolysis/gluconeogenesis
Organism: Staphylococcus aureus A8115
33 reactions and 32 genes.

- H2O + Salicin 6-phosphate => 2-(Hydroxymethyl)phenol + D-Glucose 6-phosphate in the cytosol. 6-phospho-beta-glucosidase (EC 3.2.1.86), encoded by SAJG_RS14490.
- D-Glucose 6-phosphate <=> beta-D-glucose 6-phosphate in the cytosol. alpha-D-Glucose 6-phosphate ketol-isomerase (EC 5.3.1.9), encoded by SAJG_RS06175.
- beta-D-glucose 6-phosphate <=> D-Fructose 6-phosphate in the cytosol. beta-D-Glucose 6-phosphate ketol-isomerase (EC 5.3.1.9), encoded by SAJG_RS06175.
- ATP + D-Fructose 6-phosphate => ADP + D-Fructose 1,6-bisphosphate + H+ in the cytosol. Phosphofructokinase (EC 2.7.1.11), encoded by 553573.3.1528_22.peg.
- D-Fructose 1,6-bisphosphate <=> Dihydroxyacetone phosphate + Glyceraldehyde 3-phosphate in the cytosol. Fructose-Bisphosphate Aldolase (EC 4.1.2.13), encoded by 553573.3.13_5.peg or 553573.3.999_4.peg.
- Dihydroxyacetone phosphate <=> Glyceraldehyde 3-phosphate in the cytosol. Triose-Phosphate Isomerase (EC 5.3.1.1), encoded by 553573.3.164_45.peg.
- Glyceraldehyde 3-phosphate + NAD+ + phosphate <=> 3-Phospho-D-glyceroyl phosphate + H+ + NADH in the cytosol. Glyceraldehyde-3-Phosphate Dehydrogenase (EC 1.2.1.12, 1.2.1.59), no gene assigned.
- 3-Phospho-D-glyceroyl phosphate + H2O => 3-Phospho-D-glycerate + H+ + phosphate in the cytosol. Acylphosphatase (EC 3.6.1.7), encoded by SAJG_RS16935.
- 3-Phospho-D-glycerate + ATP <=> 3-Phospho-D-glyceroyl phosphate + ADP in the cytosol. Phosphoglycerate Kinase (EC 2.7.2.3), encoded by 553573.3.165_30.peg.
- Glyceraldehyde 3-phosphate + NADP+ + phosphate <=> 3-Phospho-D-glyceroyl phosphate + H+ + NADPH in the cytosol. D-Glyceraldehyde-3-phosphate:NADP+ oxidoreductase(phosphorylating) (EC 1.2.1.13, 1.2.1.59), encoded by SAJG_RS11890.
- D-Glycerate 2-phosphate <=> 3-Phospho-D-glycerate in the cytosol. Phosphoglycerate Mutase (EC 5.4.2.1, 5.4.2.11, 5.4.2.12), encoded by 553573.3.163_34.peg or 553573.3.809_33.peg.
- D-Fructose 1,6-bisphosphate + H2O => D-Fructose 6-phosphate + phosphate in the cytosol. Fructose-Bisphosphatase (EC 3.1.3.11), encoded by 553573.3.906_9.peg.
- D-Glucose 6-phosphate <=> D-Fructose 6-phosphate in the cytosol. Glucose-6-Phosphate Isomerase (EC 5.3.1.9), encoded by 553573.3.291_27.peg.
- D-Glucose 1-phosphate <=> D-Glucose 6-phosphate in the cytosol. Phosphoglucomutase (EC 5.4.2.2, 5.4.2.5, 5.4.2.8), no gene assigned.
- H2O + Salicin 6-phosphate => 2-(Hydroxymethyl)phenol + beta-D-glucose 6-phosphate in the cytosol. Salicin 6 phosphate glucohydrolase (EC 3.2.1.86), encoded by SAJG_RS14490.
- Arbutin 6-phosphate + H2O => D-Glucose 6-phosphate + Hydroquinone in the cytosol. Arbutin 6-phosphate glucohydrolase (EC 3.2.1.86), encoded by SAJG_RS14490.
- Arbutin 6-phosphate + H2O => beta-D-glucose 6-phosphate + Hydroquinone in the cytosol. Arbutin 6-phosphate glucohydrolase (EC 3.2.1.86), encoded by SAJG_RS14490.
- Ethanol + NAD+ <=> Acetaldehyde + H+ + NADH in the cytosol. alcohol dehydrogenase (ethanol) (EC 1.1.1.1, 1.1.1.71), encoded by SAJG_RS13915 or SAJG_RS07310.
- Acetaldehyde + H2O + NAD+ => Acetate + 2 H+ + NADH in the cytosol. Aldehyde Dehydrogenase (Acetaldehyde, NAD) (EC 1.2.1.3, 1.2.1.5), encoded by SAJG_RS10795 or SAJG_RS04850.
- Acetate + ATP + CoA => Acetyl-CoA + AMP + Diphosphate in the cytosol. Acetyl Coenzyme A Synthetase (EC 6.2.1.1), encoded by SAJG_RS12115.
- S-Acetyldihydrolipoamide + CoA <=> Acetyl-CoA + dihydrolipoamide in the cytosol. pyruvate dehydrogenase (dihydrolipoamide) reversible (EC 2.3.1.12), encoded by SAJG_RS10165.
- dihydrolipoamide + NAD+ => H+ + lipoamide + NADH in the cytosol. pyruvate dehydrogenase (dihydrolipoamide dehydrogenase) (EC 1.8.1.4), encoded by SAJG_RS11120 or SAJG_RS10170 or SAJG_RS07255.
- Acetaldehyde + Thiamine diphosphate <=> Hydroxy ethyl Thiamin diphosphate in the cytosol. Thiamin diphosphate carboxylase, encoded by SAJG_RS14110.
- D-Glyceraldehyde + H2O + NAD+ => D-glycerate + 2 H+ + NADH in the cytosol. aldehyde dehydrogenase D glyceraldehyde NAD, encoded by SAJG_RS10795 or SAJG_RS04850.
- 6-Phospho-beta-D-glucosyl-(1,4)-D-glucose + H2O => D-Glucose 6-phosphate + D-glucose in the cytosol. 6-phospho-beta-glucosidase (EC 3.2.1.86), encoded by SAJG_RS14490.
- beta D-glucose <=> D-glucose in the cytosol. aldose 1-epimerase (glucose), reversible (EC 5.1.3.3), encoded by SAJG_RS08220.
- ATP + D-glucose => ADP + D-Glucose 6-phosphate + H+ in the cytosol. Hexokinase (D-Glucose:ATP) (EC 2.7.1.1, 2.7.1.2), encoded by SAJG_RS11255.
- D-Glycerate 2-phosphate <=> H2O + Phosphoenolpyruvate in the cytosol. Enolase (EC 4.2.1.11), encoded by 553573.3.162_3.peg.
- ADP + H+ + Phosphoenolpyruvate => ATP + Pyruvate in the cytosol. Pyruvate Kinase (EC 2.7.1.40), encoded by 553573.3.1527_36.peg.
- L-lactate + NAD+ <=> H+ + NADH + Pyruvate in the cytosol. L-Lactate Dehydrogenase (EC 1.1.1.27), encoded by SAJG_RS09505 or SAJG_RS14365.
- ATP + D-Fructose 1-phosphate => ADP + D-Fructose 1,6-bisphosphate + H+ in the cytosol. fructose-1-phosphate kinase (EC 2.7.1.56), encoded by SAJG_RS07525 and SAJG_RS06690.
- ATP + beta D-glucose => ADP + beta-D-glucose 6-phosphate + H+ in the cytosol. ATPD-glucose 6-phosphotransferase (EC 2.7.1.1), encoded by SAJG_RS11255.
- ATP + D-Tagatose 6-phosphate => ADP + H+ + D-Tagatose 1,6-biphosphate in the cytosol. Phosphofructokinase (EC 2.7.1.11), encoded by (SAJG_RS06690 and SAJG_RS07525) or SAJG_RS11945.